16bestgem Thalassiosira pseudonana: D-galactose degradation I (Leloir pathway)
Organism: Thalassiosira pseudonana
5 reactions and 17 genes.

1. aldose-1-epimerase (ALDOSE1EPIM-RXN)
   β-D-galactopyranose ⇌ α-D-galactopyranose  (cytosol)
   Genes: (THAPSDRAFT_15858) or (THAPSDRAFT_269393) or (THAPSDRAFT_31636)

2. ATP:D-galactose 1-phosphotransferase (GALACTOKIN-RXN)
   α-D-galactopyranose + ATP ⇌ H+ + α-D-galactose 1-phosphate + ADP  (cytosol)
   Genes: (THAPSDRAFT_260829) or (THAPS_11039) or (THAPSDRAFT_2376) or (THAPSDRAFT_12152)

3. UDPglucose:alpha-D-galactose-1-phosphate uridylyltransferase (GALACTURIDYLYLTRANS-RXN)
   UDP-α-D-glucose + α-D-galactose 1-phosphate ⇌ UDP-α-D-galactose + α-D-glucopyranose 1-phosphate  (cytosol)
   Genes: THAPSDRAFT_12152

4. dual function enzyme: UDP-glucose 4-epimerase (UDPGLUCEPIM-RXN)
   UDP-α-D-glucose ⇌ UDP-α-D-galactose  (cytosol)
   Genes: (THAPS_35532) or (THAPSDRAFT_40675) or (THAPSDRAFT_40675 and THAPS_35532) or (THAPSDRAFT_41548)

5. phosphoglucomutase (PHOSPHOGLUCMUT-RXN)
   α-D-glucopyranose 1-phosphate ⇌ D-glucopyranose 6-phosphate  (cytosol)
   Genes: (THAPSDRAFT_260958) or (THAPSDRAFT_270348) or (THAPSDRAFT_268621) or (THAPS_35231) or (THAPSDRAFT_262059) or (THAPS_263111) or (THAPSDRAFT_25753)